Galactose metabolism in Clostridioides difficile QCD 76w55
Subsystem of AGORA2 Clostridioides difficile QCD 76w55, a genome-scale metabolic model of Clostridioides difficile QCD 76w55, version 2.01. It holds 8 reactions and 18 genes.

- 2-Dehydro-3-deoxy-D-galactonate 6-phosphate <=> Glyceraldehyde 3-phosphate + Pyruvate in the cytosol. 2-dehydro-3-deoxy-6-phosphogalactonate aldolase (EC 4.1.2.21), encoded by folB [WP_009889257.1] or UAA_RS0209005. MetaNetX MNXR55208.
- D-Tagatose 1,6-biphosphate <=> Dihydroxyacetone phosphate + Glyceraldehyde 3-phosphate in the cytosol. Tagatose-bisphosphate aldolase (EC 4.1.2.40), encoded by UAA_RS0219175 or UAA_RS0217220. MetaNetX MNXR51075.
- ATP + D-Galactose => ADP + D-galactopyranose 1-phosphate + H+ in the cytosol. Galactokinase (EC 2.7.1.6), no gene assigned. MetaNetX MNXR32659.
- D-galactopyranose 1-phosphate + H+ + UTP <=> Diphosphate + UDP-D-galactose(2-) in the cytosol. Galactose-1-Phosphate Uridylyltransferase (EC 2.7.7.10, 2.7.7.64), encoded by UAA_RS0208390 or WP_009889113.1. Rhea 14212; KEGG R00502; MetaNetX MNXR100014.
- UDPglucose <=> UDP-D-galactose(2-) in the cytosol. UDPglucose 4-Epimerase (EC 5.1.3.2), encoded by galE [WP_003431452.1] or UAA_RS0215590. KEGG R00291; MetaNetX MNXR105057.
- D-Glucose 1-phosphate + H+ + UTP <=> Diphosphate + UDPglucose in the cytosol. UTP-Glucose-1-Phosphate Uridylyltransferase (EC 2.7.7.9), encoded by galU [WP_009890959.1] or UAA_RS0219380 or galU [WP_009892053.1] or UAA_RS0215595. MetaNetX MNXR69105.
- Galactitol 1-phosphate + NAD+ <=> H+ + NADH + D-Tagatose 6-phosphate in the cytosol. Galactitol-1-phosphate dehydrogenase (EC 1.1.1.251), encoded by (UAA_RS0213570 or WP_009890524.1 or UAA_RS0213575 or WP_009890476.1 or UAA_RS0213380 or WP_009888318.1 or UAA_RS0204475) or (UAA_RS0204475 or UAA_RS0213380 or WP_009888318.1 or UAA_RS0213575 or WP_009890476.1 or WP_009890524.1 or UAA_RS0213570). MetaNetX MNXR2713.
- Galactitol 1-phosphate + NAD+ <=> L-Tagatose 6-phosphate + NADH in the cytosol. galactitol-1-phosphate:NAD+ oxidoreductase, encoded by WP_009890476.1 or UAA_RS0213575 or UAA_RS0213570 or WP_009890524.1 or UAA_RS0204475 or WP_009888318.1 or UAA_RS0213380.